Path2Models BMID000000140807: Carbon fixation in photosynthetic organisms
Organism: Staphylococcus aureus (strain N315)
15 reactions and 15 genes.
The model assigns no subsystems; reactions are grouped by the KEGG pathway of their KEGG reaction, so a group may be only a fragment of its pathway. Arrows are two-way because the pipeline did not curate directions.

reaction | equation | compartment | EC | gene rule | PMID
D-fructose-1,6-bisphosphate D-glyceraldehyde-3-phosphate-lyase (glycerone-phosphate-forming) | D-fructofuranose 1,6-bisphosphate(4-) ⇌ D-glyceraldehyde 3-phosphate + glycerone phosphate | intracellular | 4.1.2.13 | SA1927 or SA2399 | -
D-glyceraldehyde-3-phosphate:NAD+ oxidoreductase (phosphorylating) | H(+) + NADH(2-) + 3-phosphonato-D-glyceroyl phosphate(4-) ⇌ D-glyceraldehyde 3-phosphate + NAD(+) + phosphate | intracellular | 1.2.1.12, 1.2.1.13, 1.2.1.59 | SA0727 or SA1510 | -
D-glyceraldehyde-3-phosphate aldose-ketose-isomerase | glycerone phosphate ⇌ D-glyceraldehyde 3-phosphate | intracellular | 5.3.1.1 | SA0729 | -
Sedoheptulose-7-phosphate:D-glyceraldehyde-3-phosphate glycolaldehyde transferase | sedoheptulose 7-phosphate(2-) + D-glyceraldehyde 3-phosphate ⇌ D-xylulose 5-phosphate(2-) + D-ribose 5-phosphate | intracellular | 2.2.1.1 | SA1177 | -
D-ribose-5-phosphate aldose-ketose-isomerase | D-ribulose 5-phosphate(2-) ⇌ D-ribose 5-phosphate | intracellular | 5.3.1.20, 5.3.1.6 | SA2127 | -
D-Ribulose-5-phosphate 3-epimerase | D-xylulose 5-phosphate(2-) ⇌ D-ribulose 5-phosphate(2-) | intracellular | 5.1.3.1 | SA1065 | -
D-Fructose 6-phosphate:D-glyceraldehyde-3-phosphate glycolaldehyde transferase | D-xylulose 5-phosphate(2-) + D-erythrose 4-phosphate(2-) ⇌ D-glyceraldehyde 3-phosphate + beta-D-fructofuranose 6-phosphate(2-) | intracellular | 2.2.1.1 | SA1177 | -
D-glyceraldehyde-3-phosphate:NADP+ oxidoreductase (phosphorylating) | H(+) + 3-phosphonato-D-glyceroyl phosphate(4-) + NADPH ⇌ NADP(+) + D-glyceraldehyde 3-phosphate + phosphate | intracellular | 1.2.1.13, 1.2.1.59 | SA0727 or SA1510 | -
D-Fructose-1,6-bisphosphate 1-phosphohydrolase | H2O + D-fructofuranose 1,6-bisphosphate(4-) ⇌ beta-D-fructofuranose 6-phosphate(2-) + phosphate | intracellular | 3.1.3.11 | SA2304 or SA1521 | -
(S)-malate:NAD+ oxidoreductase (decarboxylating) | NAD(+) + (S)-malate ⇌ NADH(2-) + CO(2) + pyruvate | intracellular | 1.1.1.38, 1.1.1.39, 1.1.1.40, 4.1.1.3 | SA1524 | -
ATP:oxaloacetate carboxy-lyase (transphosphorylating;phosphoenolpyruvate-forming) | CO(2) + ADP + phosphoenolpyruvate ⇌ ATP + oxaloacetate | intracellular | 4.1.1.49 | SA1609 | -
phosphate:oxaloacetate carboxy-lyase (adding phosphate;phosphoenolpyruvate-forming) | H(+) + oxaloacetate + phosphate ⇌ CO(2) + H2O + phosphoenolpyruvate | intracellular | 4.1.1.31 | SA1609 | -
L-Alanine:2-oxoglutarate aminotransferase | pyruvate + L-glutamate ⇌ 2-oxoglutarate + L-alanine zwitterion | intracellular | 2.6.1.2 | SA1272 or SA1531 | -
Sedoheptulose 1,7-bisphosphate D-glyceraldehyde-3-phosphate-lyase | D-erythrose 4-phosphate(2-) + glycerone phosphate ⇌ sedoheptulose 1,7-bisphosphate(4-) | intracellular | 4.1.2.-, 4.1.2.13 | SA1927 or SA2399 | -
ATP:3-phospho-D-glycerate 1-phosphotransferase | 3-phosphonato-D-glyceroyl phosphate(4-) + ADP ⇌ 3-phospho-D-glycerate + ATP | intracellular | 2.7.2.3 | SA0728 | -

Genes: SA1927, SA2399, SA0727, SA1510, SA0729, SA2304, SA1521, SA0728, SA1609, SA1177, SA2127, SA1065, SA1524, SA1272, SA1531